A KEGG organism pathway
Organism: Streptomyces sp. CNQ-509 (Prokaryotes > Bacteria > Actinomycetota > Streptomyces) (part 8 of 9)
Projected from a reference pathway through KEGG orthologs, so not all of it need apply to this organism.

## Further reactions
Cellodextrin <=> Cellobiose (R11308, EC 3.2.1.4, 3.2.1.91). Catalysed by endoglucanase: AA958_08500, AA958_10440, AA958_25040, AA958_27115, AA958_29910, AA958_30920, AA958_33930; cellulose 1,4-beta-cellobiosidase: AA958_06310, AA958_18545.
beta-D-Glucoside <=> D-Glucose. beta-D-Glucoside + H2O <=> D-Glucose + ROH (R03527, EC 3.2.1.21). Catalysed by beta-glucosidase: AA958_01325, AA958_11070, AA958_21330, AA958_33925; beta-glucosidase: AA958_02785, AA958_10470.
D-Glucuronolactone <=> D-Glucarate. D-Glucuronolactone + NAD+ + 2 H2O <=> D-Glucarate + NADH + H+ (R02957, EC 1.2.1.3). Catalysed by aldehyde dehydrogenase (NAD+): AA958_04595, AA958_13815, AA958_22140.
D-Glucarate <=> 5-Dehydro-4-deoxy-D-glucarate. D-Glucarate <=> 5-Dehydro-4-deoxy-D-glucarate + H2O (R02752, EC 4.2.1.40). Catalysed by glucarate dehydratase: AA958_24135.
5-Dehydro-4-deoxy-D-glucarate <=> 2,5-Dioxopentanoate. 5-Dehydro-4-deoxy-D-glucarate <=> 2,5-Dioxopentanoate + H2O + CO2 (R02279, EC 4.2.1.41). Catalysed by 5-dehydro-4-deoxyglucarate dehydratase: AA958_24140.
D-Glucarate <=> 2-Dehydro-3-deoxy-D-glucarate. D-Glucarate <=> 2-Dehydro-3-deoxy-D-glucarate + H2O (R08056, EC 4.2.1.40). Catalysed by glucarate dehydratase: AA958_24135.
L-Xylulose <=> L-Xylulose 1-phosphate. ATP + L-Xylulose <=> ADP + L-Xylulose 1-phosphate (R01902, EC 2.7.1.5). Catalysed by rhamnulokinase: AA958_02230.
L-Arabinose <=> L-Ribulose (R01761, EC 5.3.1.4). Catalysed by L-arabinose isomerase: AA958_02180.
O-Succinyl-L-homoserine <=> 2-Oxobutanoate. O-Succinyl-L-homoserine + H2O <=> 2-Oxobutanoate + Succinate + Ammonia (R00999, EC 2.5.1.48). Catalysed by cystathionine gamma-synthase: AA958_03355, AA958_22340.
O-Succinyl-L-homoserine <=> L-Homocysteine. O-Succinyl-L-homoserine + Hydrogen sulfide <=> L-Homocysteine + Succinate (R01288, EC 2.5.1.48). Catalysed by cystathionine gamma-synthase: AA958_03355, AA958_22340.
Indole-3-acetaldehyde <=> Indole-3-acetate. Indole-3-acetaldehyde + NAD+ + H2O <=> Indole-3-acetate + NADH + H+ (R02678, EC 1.2.1.3). Catalysed by aldehyde dehydrogenase (NAD+): AA958_04595, AA958_13815, AA958_22140.
(Indol-3-yl)acetamide <=> Indole-3-acetate. (Indol-3-yl)acetamide + H2O <=> Indole-3-acetate + Ammonia (R03096, EC 3.5.1.4). Catalysed by amidase: AA958_04570.
Phenylacetyl-CoA <=> Phenylacetic acid. Phenylacetyl-CoA + H2O <=> Phenylacetic acid + CoA (R09840, EC 3.1.2.-). Catalysed by acyl-CoA thioesterase: AA958_12235.
L-Formylkynurenine <=> Formylanthranilate. L-Formylkynurenine + H2O <=> Formylanthranilate + L-Alanine (R03936, EC 3.7.1.3). Catalysed by kynureninase: AA958_17650.
Anthranilate <=> L-Kynurenine. L-Kynurenine + H2O <=> Anthranilate + L-Alanine (R00987, EC 3.7.1.3). Catalysed by kynureninase: AA958_17650.
3-Hydroxyanthranilate <=> Cinnavalininate. 2 3-Hydroxyanthranilate + 4 Oxygen <=> Cinnavalininate + 2 Superoxide + 2 Hydrogen peroxide + 2 H+ (R02670, EC 1.11.1.21). Catalysed by catalase-peroxidase: AA958_27515.
Nicotinate D-ribonucleotide <=> Nicotinate. Nicotinate D-ribonucleotide + Diphosphate + ADP + Orthophosphate <=> Nicotinate + 5-Phospho-alpha-D-ribose 1-diphosphate + ATP + H2O + H+ (R01724, EC 6.3.4.21). Catalysed by nicotinate phosphoribosyltransferase: AA958_10755.
Nicotinate <=> Nicotinamide. Nicotinamide + H2O <=> Nicotinate + Ammonia (R01268, EC 3.5.1.19). Catalysed by nicotinamidase/pyrazinamidase: AA958_10760.
Nicotinate D-ribonucleotide <=> Deamino-NAD+. Deamino-NAD+ + H2O <=> AMP + Nicotinate D-ribonucleotide (R03004, EC 3.6.1.22). Catalysed by NAD+ diphosphatase: AA958_23460.
Nicotinate D-ribonucleotide <=> Nicotinate D-ribonucleoside. Nicotinate D-ribonucleotide + H2O <=> Nicotinate D-ribonucleoside + Orthophosphate (R03346, EC 3.1.3.5). Catalysed by 5'-nucleotidase: AA958_13560, AA958_14025; 5'-nucleotidase: AA958_10620.
Nicotinate D-ribonucleoside <=> Nicotinate. Nicotinate D-ribonucleoside + Orthophosphate <=> Nicotinate + alpha-D-Ribose 1-phosphate + H+ (R02295, EC 2.4.2.1). Catalysed by purine-nucleoside phosphorylase: AA958_22175.
NAD+ <=> NADP+. ATP + NAD+ <=> ADP + NADP+ (R00104, EC 2.7.1.23). Catalysed by NAD+ kinase: ppnK (AA958_04975).
NAD+ <=> Nicotinamide. NAD+ + Histone N6-acetyl-L-lysine + H2O <=> Nicotinamide + Histone-L-lysine + O-Acetyl-ADP-ribose + H+ (R10633, EC 2.3.1.286). Catalysed by NAD-dependent protein deacetylase/lipoamidase: AA958_28575.
NAD+ <=> Nicotinamide. NAD+ + Protein N6-acetyl-L-lysine + H2O <=> Nicotinamide + Protein lysine + O-Acetyl-ADP-ribose + H+ (R10634, EC 2.3.1.286). Catalysed by NAD-dependent protein deacetylase/lipoamidase: AA958_28575.
NAD+ <=> NADP+. NADPH + NAD+ + H+ <=> NADP+ + NADH + H+ (R13176, EC 7.1.1.1). Catalysed by proton-translocating NAD(P)+ transhydrogenase subunit alpha: AA958_02705, AA958_02710; proton-translocating NAD(P)+ transhydrogenase subunit beta: AA958_02715.
dGDP <=> dGTP. dGTP + Pyruvate <=> dGDP + Phosphoenolpyruvate (R01858, EC 2.7.1.40). Catalysed by pyruvate kinase: AA958_06020, AA958_25095.
dGDP <=> dGMP. ATP + dGMP <=> ADP + dGDP (R02090, EC 2.7.4.8). Catalysed by guanylate kinase: AA958_03090.
dCDP <=> dCMP. ATP + dCMP <=> ADP + dCDP (R01665, EC 2.7.4.25). Catalysed by CMP/dCMP kinase: AA958_04905.
Links Enzyme N6-(lipoyl)lysine + 4-Methyl-2-oxopentanoate and [Dihydrolipoyllysine-residue (2-methylpropanoyl)transferase] S-(3-methylbutanoyl)dihydrolipoyllysine. 4-Methyl-2-oxopentanoate + Enzyme N6-(lipoyl)lysine <=> [Dihydrolipoyllysine-residue (2-methylpropanoyl)transferase] S-(3-methylbutanoyl)dihydrolipoyllysine + CO2 (R01702, EC 1.2.4.4). Catalysed by 2-oxoisovalerate dehydrogenase E1 component subunit alpha: AA958_16455, AA958_16520; 2-oxoisovalerate dehydrogenase E1 component subunit beta: AA958_16460, AA958_16525.
(Alginate)n <=> Oligouronide with 4-deoxy-alpha-L-erythro-hex-4-enopyranuronosyl group (R03706, EC 4.2.2.3). Catalysed by poly(beta-D-mannuronate) lyase: AA958_09050.
1,4-beta-D-Mannan <=> D-Mannose. 1,4-beta-D-Mannan + (n-1) H2O <=> n D-Mannose (R01332, EC 3.2.1.78). Catalysed by mannan endo-1,4-beta-mannosidase: AA958_33630.
L-Alanine <=> Pyruvate. L-Alanine + NAD+ + H2O <=> Pyruvate + Ammonia + NADH + H+ (R00396, EC 1.4.1.1). Catalysed by alanine dehydrogenase: AA958_04940.
L-Alanine <=> D-Alanine (R00401, EC 5.1.1.1). Catalysed by alanine racemase: AA958_21405.
Formate <=> CO2. Formate + NAD+ <=> H+ + CO2 + NADH (R00519, EC 1.17.1.9). Catalysed by formate dehydrogenase major subunit: AA958_17415.
L-Citrulline <=> L-Arginine. L-Arginine + H2O <=> L-Citrulline + Ammonia (R00552, EC 3.5.3.6). Catalysed by arginine deiminase: AA958_27680.
4-Guanidinobutanamide <=> 4-Guanidinobutanoate. 4-Guanidinobutanamide + H2O <=> 4-Guanidinobutanoate + Ammonia (R03180, EC 3.5.1.4). Catalysed by amidase: AA958_04570.
D-Arginine <=> 5-Guanidino-2-oxopentanoate. D-Arginine + H2O + Oxygen <=> 5-Guanidino-2-oxopentanoate + Ammonia + Hydrogen peroxide (R02923, EC 1.4.3.3). Catalysed by D-amino-acid oxidase: AA958_32085.
Indole <=> L-Tryptophan. L-Serine + Indole <=> L-Tryptophan + H2O (R00674, EC 4.2.1.20). Catalysed by tryptophan synthase alpha chain: AA958_06150; tryptophan synthase beta chain: AA958_06155.
Pyridoxal phosphate <=> Pyridoxamine phosphate. Pyridoxamine phosphate + H2O + Oxygen <=> Pyridoxal phosphate + Ammonia + Hydrogen peroxide (R00277, EC 1.4.3.5). Catalysed by pyridoxamine 5'-phosphate oxidase: AA958_11585, AA958_13115.
D-Gluconic acid <=> 6-Phospho-D-gluconate. ATP + D-Gluconic acid <=> ADP + 6-Phospho-D-gluconate (R01737, EC 2.7.1.12). Catalysed by gluconokinase: AA958_18570.
2-Dehydro-3-deoxy-D-gluconate <=> (4S)-4,6-Dihydroxy-2,5-dioxohexanoate. 2-Dehydro-3-deoxy-D-gluconate + NAD+ <=> (4S)-4,6-Dihydroxy-2,5-dioxohexanoate + NADH + H+ (R01542, EC 1.1.1.127). Catalysed by 2-dehydro-3-deoxy-D-gluconate 5-dehydrogenase: AA958_14265.
O-Phospho-L-serine <=> L-Cysteine. O-Phospho-L-serine + Hydrogen sulfide <=> L-Cysteine + Orthophosphate (R07274, EC 2.5.1.47). Catalysed by cysteine synthase: AA958_01830.
O-Phospho-L-serine <=> S-Sulfo-L-cysteine. O-Phospho-L-serine + Thiosulfate <=> S-Sulfo-L-cysteine + Orthophosphate (R12092, EC 2.8.5.1). Catalysed by S-sulfo-L-cysteine synthase (3-phospho-L-serine-dependent): AA958_14630.
Tryptamine <=> Indole-3-acetaldehyde. Tryptamine + H2O + Oxygen <=> Indole-3-acetaldehyde + Ammonia + Hydrogen peroxide (R02173, EC 1.4.3.4). Catalysed by monoamine oxidase: AA958_08685.
Thymine <=> Thymidine. Thymidine + Orthophosphate <=> Thymine + 2-Deoxy-D-ribose 1-phosphate (R01570, EC 2.4.2.4). Catalysed by thymidine phosphorylase: AA958_22045.
dTTP <=> dTMP. dTTP + H2O <=> dTMP + Diphosphate (R11323, EC 3.6.1.-). Catalysed by nucleoside triphosphate pyrophosphatase: AA958_22215.
Thymidine <=> dTMP. dTMP + H2O <=> Thymidine + Orthophosphate (R01569, EC 3.1.3.5). Catalysed by 5'-nucleotidase: AA958_13560, AA958_14025; 5'-nucleotidase: AA958_10620.
7,8-Diaminononanoate <=> 8-Amino-7-(carboxyamino)nonanoate. 7,8-Diaminononanoate + CO2 <=> 8-Amino-7-(carboxyamino)nonanoate (R12933, EC 6.3.3.3). Catalysed by dethiobiotin synthetase: AA958_00940.
3-Hydroxypimeloyl-CoA <=> 3-Oxopimeloyl-CoA. 3-Hydroxypimeloyl-CoA + NAD+ <=> 3-Oxopimeloyl-CoA + NADH + H+ (R05305, EC 1.1.1.35). Catalysed by 3-hydroxyacyl-CoA dehydrogenase / enoyl-CoA hydratase / 3-hydroxybutyryl-CoA epimerase: AA958_32065.
3-Oxopimeloyl-CoA <=> Glutaryl-CoA. 3-Oxopimeloyl-CoA + CoA <=> Glutaryl-CoA + Acetyl-CoA (R05586, EC 2.3.1.16). Catalysed by acetyl-CoA acyltransferase: AA958_06345, AA958_27835.
Biotin <=> Biotinyl-5'-AMP. ATP + Biotin <=> Diphosphate + Biotinyl-5'-AMP (R01074, EC 6.3.4.15). Catalysed by BirA family transcriptional regulator, biotin operon repressor / biotin---[acetyl-CoA-carboxylase] ligase: AA958_22230.
Biotinyl-5'-AMP <=> Holo-[carboxylase]. Biotinyl-5'-AMP + Apo-[carboxylase] <=> AMP + Holo-[carboxylase] (R05145, EC 6.3.4.15). Catalysed by BirA family transcriptional regulator, biotin operon repressor / biotin---[acetyl-CoA-carboxylase] ligase: AA958_22230.
Urea <=> HCO3-. Urea + 2 H2O <=> HCO3- + 2 Ammonia (R13420, EC 3.5.1.5). Catalysed by urease subunit alpha: ureC (AA958_00320); urease subunit beta: AA958_00315; urease subunit gamma: ureA (AA958_00310).
HCO3- <=> CO2. HCO3- + H+ <=> CO2 + H2O (R10092, EC 4.2.1.1). Catalysed by carbonic anhydrase: AA958_06575, AA958_14390.
Starch <=> Dextrin. Starch <=> Dextrin + Maltose (R02112, EC 3.2.1.1). Catalysed by alpha-amylase: AA958_08825.
Maltodextrin <=> Maltose. Maltodextrin + H2O <=> Maltose (R11262, EC 3.2.1.1). Catalysed by alpha-amylase: AA958_08825.
Maltose <=> D-Glucose. Maltose + H2O <=> 2 D-Glucose (R00028, EC 3.2.1.20). Catalysed by alpha-glucosidase: AA958_01605, AA958_08800, AA958_18670, AA958_26810.
Maltose <=> D-Glucose. Amylose + n D-Glucose <=> n Maltose (R05196, EC 2.4.1.25). Catalysed by 4-alpha-glucanotransferase: AA958_09810.
S-Adenosyl-L-homocysteine <=> S-Inosyl-L-homocysteine. S-Adenosyl-L-homocysteine + H2O <=> S-Inosyl-L-homocysteine + Ammonia (R00193, EC 3.5.4.28). Catalysed by 5-methylthioadenosine/S-adenosylhomocysteine deaminase: AA958_33625.
4a-Hydroxytetrahydrobiopterin <=> Dihydrobiopterin. 4a-Hydroxytetrahydrobiopterin <=> Dihydrobiopterin + H2O (R04734, EC 4.2.1.96). Catalysed by 4a-hydroxytetrahydrobiopterin dehydratase: AA958_28780.
Tetrahydrobiopterin <=> 7,8-Dihydrobiopterin. Tetrahydrobiopterin + NADP+ <=> 7,8-Dihydrobiopterin + NADPH + H+ (R11765, EC 1.5.1.3). Catalysed by dihydrofolate reductase: AA958_08560.
Naringenin 7-O-beta-D-glucoside <=> Naringin. Naringin + H2O <=> Naringenin 7-O-beta-D-glucoside + beta-L-Rhamnose (R13064, EC 3.2.1.40). Catalysed by alpha-L-rhamnosidase: AA958_00305, AA958_02215, AA958_33725.
Naringenin <=> Naringenin 7-O-beta-D-glucoside. Naringenin 7-O-beta-D-glucoside + H2O <=> Naringenin + beta-D-Glucose (R13081, EC 3.2.1.21). Catalysed by beta-glucosidase: AA958_01325, AA958_11070, AA958_21330, AA958_33925; beta-glucosidase: AA958_02785, AA958_10470.
Tyramine <=> 4-Hydroxyphenylacetaldehyde. Tyramine + H2O + Oxygen <=> 4-Hydroxyphenylacetaldehyde + Ammonia + Hydrogen peroxide (R02382, EC 1.4.3.21, 1.4.3.4). Catalysed by monoamine oxidase: AA958_08685; primary-amine oxidase: AA958_06970.
L-2,4-Diaminobutanoate <=> 1,3-Diaminopropane. L-2,4-Diaminobutanoate <=> 1,3-Diaminopropane + CO2 (R07650, EC 4.1.1.86). Catalysed by L-2,4-diaminobutyrate decarboxylase: AA958_06035, AA958_10360.
1,3-Diaminopropane <=> 3-Aminopropanal. 1,3-Diaminopropane + Oxygen + H2O <=> 3-Aminopropanal + Ammonia + Hydrogen peroxide (R03139, EC 1.4.3.21). Catalysed by primary-amine oxidase: AA958_06970.
Ectoine <=> 5-Hydroxyectoine. Ectoine + 2-Oxoglutarate + Oxygen <=> 5-Hydroxyectoine + Succinate + CO2 (R08050, EC 1.14.11.55). Catalysed by ectoine hydroxylase: AA958_05315.
(S)-4-Hydroxymandelonitrile <=> Dhurrin. Dhurrin + H2O <=> (S)-4-Hydroxymandelonitrile + beta-D-Glucose (R10035, EC 3.2.1.21). Catalysed by beta-glucosidase: AA958_01325, AA958_11070, AA958_21330, AA958_33925; beta-glucosidase: AA958_02785, AA958_10470.
Galactosylceramide <=> GM4. Galactosylceramide + N-Acetylneuraminate <=> GM4 + H2O (R04018, EC 3.2.1.18). Catalysed by sialidase-1: AA958_04495, AA958_09215, AA958_27020.
Galactosylceramide <=> Sulfatide. Sulfatide + H2O <=> Galactosylceramide + Sulfate (R04856, EC 3.1.6.8). Catalysed by arylsulfatase A: AA958_01265.
Reduced FMN <=> FMN. Reduced FMN + NADP+ <=> FMN + NADPH + H+ (R05706, EC 1.5.1.38). Catalysed by FMN reductase: AA958_06325, AA958_14855.
Reduced FMN <=> Prenylated FMNH2. Dimethylallyl phosphate + Reduced FMN <=> Prenylated FMNH2 + Orthophosphate (R11225, EC 2.5.1.129). Catalysed by flavin prenyltransferase: AA958_20470.
S-(Hydroxymethyl)glutathione <=> S-Formylglutathione. S-(Hydroxymethyl)glutathione + NAD+ <=> S-Formylglutathione + NADH + H+ (R06983, EC 1.1.1.284). Catalysed by S-(hydroxymethyl)glutathione dehydrogenase / alcohol dehydrogenase: AA958_04590.
(GalNAc)2 (GlcA)1 (S)2 <=> DWA-2. G12336 + H2O <=> DWA-2 + N-Acetylgalactosamine 4-sulfate (R07825, EC 3.2.1.35). Catalysed by hyaluronoglucosaminidase: AA958_09820, AA958_28465.
D-Galacturonate <=> D-Galactaro-1,5-lactone. D-Galacturonate + NAD+ <=> D-Galactaro-1,5-lactone + NADH + H+ (R10841, EC 1.1.1.203). Catalysed by uronate dehydrogenase: AA958_24145.
Dopamine <=> 3,4-Dihydroxyphenylacetaldehyde. Dopamine + H2O + Oxygen <=> 3,4-Dihydroxyphenylacetaldehyde + Ammonia + Hydrogen peroxide (R04300, EC 1.4.3.21, 1.4.3.4). Catalysed by monoamine oxidase: AA958_08685; primary-amine oxidase: AA958_06970.
3-Methoxytyramine <=> 3-Methoxy-4-hydroxyphenylacetaldehyde. 3-Methoxytyramine + H2O + Oxygen <=> 3-Methoxy-4-hydroxyphenylacetaldehyde + Hydrogen peroxide + Ammonia (R04890, EC 1.4.3.4). Catalysed by monoamine oxidase: AA958_08685.
5-Oxoproline <=> L-Glutamate. ATP + 5-Oxoproline + 2 H2O <=> ADP + Orthophosphate + L-Glutamate (R00251, EC 3.5.2.9). Catalysed by 5-oxoprolinase (ATP-hydrolysing): AA958_01665.
Propanoate <=> Propanoyl-CoA. ATP + Propanoate + CoA <=> AMP + Diphosphate + Propanoyl-CoA (R00925, EC 6.2.1.1). Catalysed by acetyl-CoA synthetase: AA958_14395, AA958_28320.
Propanoate <=> Propanoyl phosphate. ATP + Propanoate <=> ADP + Propanoyl phosphate (R01353, EC 2.7.2.1). Catalysed by acetate kinase: AA958_25100.
D-Tagatose 6-phosphate <=> D-Tagatose 1,6-bisphosphate. D-Tagatose 6-phosphate + ATP <=> D-Tagatose 1,6-bisphosphate + ADP (R03236, EC 2.7.1.11). Catalysed by ATP-dependent phosphofructokinase / diphosphate-dependent phosphofructokinase: AA958_06690, AA958_25110.
myo-Inositol 4-phosphate <=> myo-Inositol. myo-Inositol 4-phosphate + H2O <=> myo-Inositol + Orthophosphate (R01186, EC 3.1.3.25). Catalysed by myo-inositol-1(or 4)-monophosphatase: AA958_26930.
Glycerone <=> Glycerone phosphate. Phosphoenolpyruvate + Glycerone <=> Pyruvate + Glycerone phosphate (R01012, EC 2.7.1.121). Catalysed by phosphoenolpyruvate---glycerone phosphotransferase subunit DhaK: AA958_01770; phosphoenolpyruvate---glycerone phosphotransferase subunit DhaL: AA958_01775; phosphoenolpyruvate---glycerone phosphotransferase subunit DhaM: AA958_01780.
4-Aminobutyraldehyde <=> 4-Aminobutanoate. 4-Aminobutyraldehyde + NADP+ + H2O <=> 4-Aminobutanoate + NADPH + H+ (R01986, EC 1.2.1.3). Catalysed by aldehyde dehydrogenase (NAD+): AA958_04595, AA958_13815, AA958_22140.
4-Aminobutyraldehyde <=> 4-Aminobutanoate. 4-Aminobutyraldehyde + NAD+ + H2O <=> 4-Aminobutanoate + NADH + H+ (R02549, EC 1.2.1.3). Catalysed by aldehyde dehydrogenase (NAD+): AA958_04595, AA958_13815, AA958_22140.
N-Methylputrescine <=> 1-Methylpyrrolinium. N-Methylputrescine + Oxygen + H+ <=> 1-Methylpyrrolinium + Hydrogen peroxide + Ammonia (R04027, EC 1.4.3.21). Catalysed by primary-amine oxidase: AA958_06970.
L-Noradrenaline <=> 3,4-Dihydroxymandelaldehyde. L-Noradrenaline + H2O + Oxygen <=> 3,4-Dihydroxymandelaldehyde + Ammonia + Hydrogen peroxide (R02532, EC 1.4.3.4). Catalysed by monoamine oxidase: AA958_08685.
3,4-Dihydroxymandelaldehyde <=> L-Adrenaline. L-Adrenaline + H2O + Oxygen <=> 3,4-Dihydroxymandelaldehyde + Methylamine + Hydrogen peroxide (R02919, EC 1.4.3.4). Catalysed by monoamine oxidase: AA958_08685.
L-Metanephrine <=> 3-Methoxy-4-hydroxyphenylglycolaldehyde. L-Metanephrine + H2O + Oxygen <=> 3-Methoxy-4-hydroxyphenylglycolaldehyde + Hydrogen peroxide + Methylamine (R04894, EC 1.4.3.4). Catalysed by monoamine oxidase: AA958_08685.
3,4-Dihydroxymandelaldehyde <=> 3,4-Dihydroxyphenylethyleneglycol. 3,4-Dihydroxyphenylethyleneglycol + NAD+ <=> 3,4-Dihydroxymandelaldehyde + NADH + H+ (R04880, EC 1.1.1.1). Catalysed by S-(hydroxymethyl)glutathione dehydrogenase / alcohol dehydrogenase: AA958_04590; alcohol dehydrogenase, propanol-preferring: AA958_32010.
L-Normetanephrine <=> 3-Methoxy-4-hydroxyphenylglycolaldehyde. L-Normetanephrine + H2O + Oxygen <=> 3-Methoxy-4-hydroxyphenylglycolaldehyde + Ammonia + Hydrogen peroxide (R04893, EC 1.4.3.4). Catalysed by monoamine oxidase: AA958_08685.
Creatinine <=> Creatine. Creatinine + H2O <=> Creatine (R01884, EC 3.5.2.10). Catalysed by creatinine amidohydrolase: AA958_17035.
Creatinine <=> N-Methylhydantoin. Creatinine + H2O <=> N-Methylhydantoin + Ammonia (R02922, EC 3.5.4.21). Catalysed by cytosine/creatinine deaminase: AA958_20835.
L-Glutamate 5-semialdehyde <=> L-Glutamate. L-Glutamate 5-semialdehyde + NAD+ + H2O <=> L-Glutamate + NADH + H+ (R00245, EC 1.2.1.88). Catalysed by 1-pyrroline-5-carboxylate dehydrogenase: AA958_25595.
D-Galactose <=> D-Tagatose (R13545, EC 5.3.1.4). Catalysed by L-arabinose isomerase: AA958_02180.
Arabinan <=> L-Arabinose. Arabinan + H2O <=> Arabinan + L-Arabinose (R01762, EC 3.2.1.55). Catalysed by alpha-L-arabinofuranosidase: AA958_07310, AA958_29675.
Lactose <=> alpha-D-Glucose + D-Galactose. Lactose + H2O <=> alpha-D-Glucose + D-Galactose (R01678, EC 3.2.1.23). Catalysed by beta-galactosidase: AA958_31320.
Raffinose <=> Sucrose. Raffinose + H2O <=> D-Galactose + Sucrose (R01103, EC 3.2.1.22). Catalysed by alpha-galactosidase: AA958_01970, AA958_29905, AA958_32250.
Melibiose <=> D-Glucose. Melibiose + H2O <=> D-Galactose + D-Glucose (R01101, EC 3.2.1.22). Catalysed by alpha-galactosidase: AA958_01970, AA958_29905, AA958_32250.
D-Gal alpha 1->6D-Gal alpha 1->6D-Glucose <=> D-Galactose. D-Gal alpha 1->6D-Gal alpha 1->6D-Glucose + H2O <=> D-Galactose + Melibiose (R05549, EC 3.2.1.22). Catalysed by alpha-galactosidase: AA958_01970, AA958_29905, AA958_32250.
Raffinose <=> Stachyose. Stachyose + H2O <=> Raffinose + D-Galactose (R03634, EC 3.2.1.22). Catalysed by alpha-galactosidase: AA958_01970, AA958_29905, AA958_32250.
sn-Glycerol 3-phosphate <=> Glycerol. sn-Glycerol 3-phosphate + H2O <=> Glycerol + Orthophosphate (R00841, EC 3.1.3.21). Catalysed by glycerol-1-phosphatase: AA958_04995.
sn-Glycerol 3-phosphate <=> Glycerone phosphate. sn-Glycerol 3-phosphate + NAD+ <=> Glycerone phosphate + NADH + H+ (R00842, EC 1.1.1.94). Catalysed by glycerol-3-phosphate dehydrogenase (NAD(P)+): AA958_25765.
sn-Glycerol 3-phosphate <=> Glycerone phosphate. sn-Glycerol 3-phosphate + NADP+ <=> Glycerone phosphate + NADPH + H+ (R00844, EC 1.1.1.94). Catalysed by glycerol-3-phosphate dehydrogenase (NAD(P)+): AA958_25765.
sn-Glycerol 3-phosphate <=> Glycerol. ATP + Glycerol <=> ADP + sn-Glycerol 3-phosphate (R00847, EC 2.7.1.30). Catalysed by glycerol kinase: glpK (AA958_01635), glpK (AA958_04075), AA958_31365, glpK (AA958_31375).
sn-Glycerol 3-phosphate <=> Glycerone phosphate. sn-Glycerol 3-phosphate + FAD <=> Glycerone phosphate + FADH2 (R00848, EC 1.1.5.3). Catalysed by glycerol-3-phosphate dehydrogenase: AA958_00475, AA958_02895, AA958_04080, AA958_21540.
Acylglycerone phosphate <=> O-Alkylglycerone phosphate. Acylglycerone phosphate + Long-chain alcohol <=> O-Alkylglycerone phosphate + Long-chain acid anion (R04311, EC 2.5.1.26). Catalysed by alkyldihydroxyacetonephosphate synthase: AA958_02905, AA958_31050.
1,2-Diacyl-sn-glycerol <=> Phosphatidate. ATP + 1,2-Diacyl-sn-glycerol <=> ADP + Phosphatidate (R02240, EC 2.7.1.107). Catalysed by diacylglycerol kinase (ATP): AA958_03940.
N-Acetyl-D-glucosamine 6-phosphate <=> D-Glucosamine 6-phosphate. N-Acetyl-D-glucosamine 6-phosphate + H2O <=> D-Glucosamine 6-phosphate + Acetate (R02059, EC 3.5.1.25). Catalysed by N-acetylglucosamine-6-phosphate deacetylase: AA958_19730.
N-Acetyl-D-glucosamine 6-phosphate <=> N-Acetyl-D-mannosamine 6-phosphate (R02087, EC 5.1.3.9). Catalysed by N-acylglucosamine-6-phosphate 2-epimerase: AA958_30810.
N-Acetyl-D-glucosamine 6-phosphate <=> N-Acetylmuramic acid 6-phosphate. (R)-Lactate + N-Acetyl-D-glucosamine 6-phosphate <=> N-Acetylmuramic acid 6-phosphate + H2O (R08555, EC 4.2.1.126). Catalysed by N-acetylmuramic acid 6-phosphate etherase: AA958_19800.
cis-4-Hydroxy-D-proline <=> 1-Pyrroline-4-hydroxy-2-carboxylate. cis-4-Hydroxy-D-proline + Oxygen <=> 1-Pyrroline-4-hydroxy-2-carboxylate + Hydrogen peroxide (R04221, EC 1.4.3.3). Catalysed by D-amino-acid oxidase: AA958_32085.
Lactosylceramide <=> Globotriaosylceramide. H2O + Globotriaosylceramide <=> D-Galactose + Lactosylceramide (R05961, EC 3.2.1.22). Catalysed by alpha-galactosidase: AA958_01970, AA958_29905, AA958_32250.
Globotriaosylceramide <=> Globoside. H2O + Globoside <=> N-Acetyl-D-galactosamine + Globotriaosylceramide (R05963, EC 3.2.1.52). Catalysed by hexosaminidase: AA958_00365, AA958_04735, AA958_10435, AA958_10935, AA958_11090, AA958_22005.
GM3 <=> GM2. GM2 + H2O <=> GM3 + N-Acetyl-D-galactosamine (R06004, EC 3.2.1.52). Catalysed by hexosaminidase: AA958_00365, AA958_04735, AA958_10435, AA958_10935, AA958_11090, AA958_22005.
Pectate <=> 4-(4-Deoxy-alpha-D-gluc-4-enuronosyl)-D-galacturonate. Pectate <=> 4-(4-Deoxy-alpha-D-gluc-4-enuronosyl)-D-galacturonate + Pectate (R02361, EC 4.2.2.2). Catalysed by pectate lyase: AA958_05455, AA958_31685.
CDP-diacylglycerol <=> Phosphatidylglycerophosphate. CDP-diacylglycerol + sn-Glycerol 3-phosphate <=> CMP + Phosphatidylglycerophosphate (R01801, EC 2.7.8.5). Catalysed by CDP-diacylglycerol---glycerol-3-phosphate 3-phosphatidyltransferase: AA958_26480.
CDP-diacylglycerol + Phosphatidylglycerol <=> Cardiolipin. Phosphatidylglycerol + CDP-diacylglycerol <=> Cardiolipin + CMP (R02030, EC 2.7.8.41). Catalysed by cardiolipin synthase (CMP-forming): AA958_01580.
D-Glucose 6-phosphate <=> D-Glucose. ATP + D-Glucose <=> ADP + D-Glucose 6-phosphate (R00299, EC 2.7.1.2). Catalysed by glucokinase: AA958_01975, AA958_06730, AA958_19735, AA958_28505, AA958_30815.
D-Glucose 6-phosphate <=> D-Fructose 6-phosphate (R00771, EC 5.3.1.9). Catalysed by glucose-6-phosphate isomerase: AA958_05665; glucose-6-phosphate isomerase, archaeal: AA958_27350.
D-Glucose 6-phosphate <=> 1D-myo-Inositol 3-phosphate (R07324, EC 5.5.1.4). Catalysed by myo-inositol-1-phosphate synthase: AA958_16115, AA958_24240, AA958_28880.
D-Ornithine <=> 5-Amino-2-oxopentanoic acid. D-Ornithine + H2O + Oxygen <=> 5-Amino-2-oxopentanoic acid + Ammonia + Hydrogen peroxide (R02457, EC 1.4.3.3). Catalysed by D-amino-acid oxidase: AA958_32085.
D-Ornithine <=> D-Arginine. D-Arginine + H2O <=> D-Ornithine + Urea (R02458, EC 3.5.3.10). Catalysed by guanidinobutyrase / D-arginase: AA958_10305.
Lactosylceramide <=> Glucosylceramide. Lactosylceramide + H2O <=> Glucosylceramide + D-Galactose (R03355, EC 3.2.1.23). Catalysed by beta-galactosidase: AA958_31320.
Lactosylceramide sulfate <=> Gangliotriaosylceramide-II3 sulfate. Gangliotriaosylceramide-II3 sulfate + H2O <=> Lactosylceramide sulfate + N-Acetyl-D-galactosamine (R12963, EC 3.2.1.52). Catalysed by hexosaminidase: AA958_00365, AA958_04735, AA958_10435, AA958_10935, AA958_11090, AA958_22005.
Lactosylceramide <=> Lactosylceramide sulfate. Lactosylceramide sulfate + H2O <=> Lactosylceramide + Sulfate (R12961, EC 3.1.6.8). Catalysed by arylsulfatase A: AA958_01265.
Glutathione <=> Cys-Gly. Glutathione + H2O <=> Cys-Gly + L-Glutamate (R00494, EC 3.4.19.13). Catalysed by gamma-glutamyltranspeptidase / glutathione hydrolase: AA958_14055, AA958_32365.
Cys-Gly <=> Glycine + L-Cysteine. Cys-Gly + H2O <=> L-Cysteine + Glycine (R00899, EC 3.4.11.1, 3.4.11.2). Catalysed by leucyl aminopeptidase: AA958_06945; aminopeptidase N: AA958_06040, AA958_09725, AA958_09750.
Glutathione <=> (5-L-Glutamyl)-L-amino acid. Glutathione + L-Amino acid <=> Cys-Gly + (5-L-Glutamyl)-L-amino acid (R01262, EC 2.3.2.2). Catalysed by gamma-glutamyltranspeptidase / glutathione hydrolase: AA958_14055, AA958_32365.
R-S-Glutathione <=> R-S-Cysteinylglycine. R-S-Glutathione + H2O <=> R-S-Cysteinylglycine + L-Glutamate (R03916, EC 2.3.2.2). Catalysed by gamma-glutamyltranspeptidase / glutathione hydrolase: AA958_14055, AA958_32365.
R-S-Cysteinylglycine <=> S-Substituted L-cysteine. R-S-Cysteinylglycine + H2O <=> S-Substituted L-cysteine + Glycine (R04951, EC 3.4.11.1, 3.4.11.2). Catalysed by leucyl aminopeptidase: AA958_06945; aminopeptidase N: AA958_06040, AA958_09725, AA958_09750.
Glutathione disulfide <=> Glutathione. Hydrogen peroxide + 2 Glutathione <=> Glutathione disulfide + 2 H2O (R00274, EC 1.11.1.9). Catalysed by glutathione peroxidase: AA958_32995.
L-Fucose <=> L-Fuculose (R03163, EC 5.3.1.25, 5.3.1.3). Catalysed by L-fucose/D-arabinose isomerase: AA958_19885.
L-Fuculose 1-phosphate <=> Glycerone phosphate. L-Fuculose 1-phosphate <=> Glycerone phosphate + (S)-Lactaldehyde (R02262, EC 4.1.2.17). Catalysed by L-fuculose-phosphate aldolase: AA958_05270, AA958_31260.
L-Fucose <=> L-Fucono-1,5-lactone. L-Fucose + NAD+ <=> L-Fucono-1,5-lactone + NADH + H+ (R08926, EC 1.1.1.122). Catalysed by D-threo-aldose 1-dehydrogenase: AA958_04095.
L-Fucono-1,5-lactone <=> L-Fuconate. L-Fucono-1,5-lactone + H2O <=> L-Fuconate (R10689, EC 3.1.1.120). Catalysed by L-fucono-1,5-lactonase: AA958_04090.
Nitroalkane <=> Nitrite. Ethylnitronate + Oxygen + Reduced FMN <=> Acetaldehyde + Nitrite + FMN + H2O (R00025, EC 1.13.12.16). Catalysed by nitronate monooxygenase: AA958_09345.
(R)-Malate <=> Pyruvate. (R)-Malate + NAD+ <=> Pyruvate + CO2 + NADH + H+ (R00215, EC 1.1.1.83). Catalysed by tartrate dehydrogenase/decarboxylase / D-malate dehydrogenase: AA958_03600.
4-Hydroxy-2-oxoglutarate <=> Glyoxylate. 4-Hydroxy-2-oxoglutarate <=> Pyruvate + Glyoxylate (R00470, EC 4.1.3.42). Catalysed by 2-dehydro-3-deoxyphosphogluconate aldolase / (4S)-4-hydroxy-2-oxoglutarate aldolase: AA958_07690, AA958_28475.
L-Asparagine <=> L-Aspartate. L-Asparagine + H2O <=> L-Aspartate + Ammonia (R00485, EC 3.5.1.1). Catalysed by L-asparaginase: AA958_00400; L-asparaginase / beta-aspartyl-peptidase: AA958_31450.
ITP <=> IMP. ITP + H2O <=> IMP + Diphosphate (R00720, EC 3.6.1.66). Catalysed by XTP/dITP diphosphohydrolase: AA958_10700.
ITP <=> IDP. ATP + IDP <=> ADP + ITP (R00722, EC 2.7.4.6). Catalysed by nucleoside-diphosphate kinase: AA958_09615.
Ethanol <=> Acetaldehyde. Ethanol + NADP+ <=> Acetaldehyde + NADPH + H+ (R00746, EC 1.1.1.2). Catalysed by alcohol dehydrogenase (NADP+): AA958_15600.
Ethanol <=> Acetaldehyde. Ethanol + NAD+ <=> Acetaldehyde + NADH + H+ (R00754, EC 1.1.1.1). Catalysed by S-(hydroxymethyl)glutathione dehydrogenase / alcohol dehydrogenase: AA958_04590; alcohol dehydrogenase, propanol-preferring: AA958_32010.
Dolichyl phosphate D-mannose <=> GDP-mannose + Dolichyl phosphate. GDP-mannose + Dolichyl phosphate <=> GDP + Dolichyl phosphate D-mannose (R01009, EC 2.4.1.83). Catalysed by dolichol-phosphate mannosyltransferase: AA958_33445.
D-Ribose <=> D-Ribose 5-phosphate. ATP + D-Ribose <=> ADP + D-Ribose 5-phosphate (R01051, EC 2.7.1.15). Catalysed by ribokinase: AA958_33275.
5-Methylcytosine <=> Thymine. 5-Methylcytosine + H2O <=> Thymine + Ammonia (R01411, EC 3.5.4.1). Catalysed by cytosine/creatinine deaminase: AA958_20835.

This pathway is Metabolic pathways - Streptomyces sp. CNQ-509.
KEGG pathway strc01100
